762983.3 (emmamglass/ProbioticsAndWomensHealth): Propanoate metabolism
Organism: Succinatimonas hippei YIT 12066
8 reactions and 9 genes.
The model file names no subsystems; reactions are grouped by the subsystem or pathway that their identifiers have in BiGG, VMH, KEGG or MetaCyc, so a group may be only a fragment of its pathway.
Identifiers like bbay:A4V04_03715 are KEGG genes, often of other species, which seem to stand in for this genome's matching genes.

- CoA + 2-Oxobutyrate + 2 Oxidizedferredoxin <=> CO2 + H+ + Propionyl-CoA + 2 Reducedferredoxin in the cytosol. 2-oxobutanoate:ferredoxin 2-oxidoreductase (CoA-propanoylating) (EC 1.2.7.1, 1.2.7.2), encoded by bbay:A4V04_03715 or bbay:A4V04_03705 or lch:Lcho_2150.
- CoA + 2-Oxobutyrate <=> Formate + Propionyl-CoA in the cytosol. 2-Oxobutanoate formate lyase (EC 2.3.1.-, 2.3.1.54), encoded by erm:EYR00_03985.
- CoA + Propionyladenylate <=> AMP + H+ + Propionyl-CoA in the cytosol. Propionyladenylate:Coa Propionyltransferase (EC 6.2.1.1, 6.2.1.17), encoded by mhd:Marky_1817.
- Phosphate + Propionyl-CoA <=> CoA + Propionyl phosphate in the cytosol. PTAALT-RXN (EC 2.3.1.-, 2.3.1.222, 2.3.1.8), encoded by buf:D8682_22565.
- ATP + Propionate <=> Propionyl phosphate + ADP in the cytosol. ATP:propanoate phosphotransferase (EC 2.7.2.1, 2.7.2.15), encoded by tau:Tola_1368.
- Propanal + NADH + H+ <=> Optal + NAD in the cytosol. Propane-1,3-diol:NAD+ 1-oxidoreductase (EC 1.1.1.1, 1.1.1.202), encoded by bce:BC2176.
- Propionate + ATP => Propionyladenylate + PPi in the cytosol. ATP:propanoate adenyltransferase (EC 6.2.1.1, 6.2.1.17), encoded by mhd:Marky_1817.
- cis-2-Methylaconitate + H2O <=> Methylisocitrate in the cytosol. 2-Methylisocitrate Dehydratase (EC 4.2.1.99), encoded by aio:EXH44_00405.